Fluorobenzoate degradation in Mycobacterium canettii CIPT 140070017
Subsystem of Path2Models BMID000000142339, a genome-scale metabolic model of Mycobacterium canettii CIPT 140070017. It holds 2 reactions and 1 gene.
The model assigns no subsystems; reactions are grouped by the KEGG pathway of their KEGG reaction, so a group may be only a fragment of its pathway. Arrows are two-way because the pipeline did not curate directions.

1. 4-fluoromuconolactone lactonohydrolase, EC 3.1.1.45
   H2O + 4-Fluoromuconolactone <-> 2 H(+) + maleylacetate + fluoride  (intracellular)
   Genes: BN45_50350

2. 5-fluoromuconolactone lactonohydrolase, EC 3.1.1.45
   H2O + 5-Fluoromuconolactone <-> 2 H(+) + maleylacetate + fluoride  (intracellular)
   Genes: BN45_50350